A KEGG organism pathway
Organism: Sinocyclocheilus rhinocerous (Eukaryotes > Animals > Fishes > Cypriniformes) (part 6 of 15)
Projected from a reference pathway through KEGG orthologs, so not all of it need apply to this organism.

Reaction sequence 84:
2) Sphingosine 1-phosphate <=> Ethanolamine phosphate. Sphingosine 1-phosphate <=> Ethanolamine phosphate + Hexadecenal (R06516, EC 4.1.2.27). Catalysed by sphinganine-1-phosphate aldolase: 107726953, sgpl1 (107743499).

Reaction sequence 85:
1) Lactosylceramide <=> Lc3Cer. UDP-N-acetyl-D-glucosamine + Lactosylceramide <=> UDP + Lc3Cer (R05971, EC 2.4.1.206). Catalysed by beta-1,3-N-acetylglucosaminyltransferase 5: b3gnt5b (107709072), 107718888, 107722519, b3gnt5a (107753797).
2) Lc3Cer <=> Lc4Cer. UDP-D-galactose + Lc3Cer <=> UDP + Lc4Cer (R06006, EC 2.4.1.86). Catalysed by beta-1,3-galactosyltransferase 1: 107705557, 107706645, 107707605, 107708314, 107734961, 107735028; beta-1,3-galactosyltransferase 2: 107709844, 107711709, 107715702, 107715704, 107715722, 107715742, 107715752, 107716432, 107716433, 107716435, 107727480, 107730112, 107733242, 107741544, 107742087, 107742102, 107742103, 107754785, 107755332, 107755333, 107755334.

Reaction sequence 86:
1) Starch <=> D-Glucose 1-phosphate. Starch + Orthophosphate <=> Amylose + D-Glucose 1-phosphate (R02111, EC 2.4.1.1). Catalysed by glycogen phosphorylase: 107715265, 107717055, pygma (107723907), pygb (107733542), pygl (107736703), 107742296, 107753953; glycogen debranching enzyme: 107712821, 107718145, agla (107722579), 107739006.
2) D-Glucose 1-phosphate <=> D-Glucose 6-phosphate (R08639, EC 5.4.2.2). Catalysed by phosphoglucomutase: 107719261, 107731639, 107739071, 107754779.

Reaction sequence 87:
1) GDP-mannose <=> GDP-4-dehydro-6-deoxy-D-mannose. GDP-mannose <=> GDP-4-dehydro-6-deoxy-D-mannose + H2O (R00888, EC 4.2.1.47). Catalysed by GDPmannose 4,6-dehydratase: 107711642, 107721371.
2) GDP-4-dehydro-6-deoxy-D-mannose <=> GDP-L-fucose. GDP-L-fucose + NADP+ <=> GDP-4-dehydro-6-deoxy-D-mannose + NADPH + H+ (R05692, EC 1.1.1.271). Catalysed by GDP-L-fucose synthase: 107728118, 107728119, 107728120, gfus.2 (107739169).

Reaction sequence 88:
1) L-Fucose <=> L-Fucose 1-phosphate. ATP + L-Fucose <=> ADP + L-Fucose 1-phosphate (R03161, EC 2.7.1.52). Catalysed by fucokinase: 107720764, fcsk (107740890).
2) L-Fucose 1-phosphate <=> GDP-L-fucose. GTP + L-Fucose 1-phosphate <=> Diphosphate + GDP-L-fucose (R01951, EC 2.7.7.30). Catalysed by fucose-1-phosphate guanylyltransferase: fpgt (107743844).

Reaction sequence 89 (genes listed for only part of it):
1) Cholesterol <=> 7alpha-Hydroxycholesterol. Cholesterol + Oxygen + [Reduced NADPH---hemoprotein reductase] <=> 7alpha-Hydroxycholesterol + [Oxidized NADPH---hemoprotein reductase] + H2O (R01463, EC 1.14.14.23). Catalysed by cholesterol 7alpha-monooxygenase: 107718110, cyp7a1 (107722516), 107730123.
2) 7alpha-Hydroxycholesterol <=> 7alpha-Hydroxycholest-4-en-3-one. 7alpha-Hydroxycholesterol + NAD+ <=> 7alpha-Hydroxycholest-4-en-3-one + NADH + H+ (R04263, EC 1.1.1.181). Catalysed by cholest-5-ene-3beta,7alpha-diol 3beta-dehydrogenase: 107729456, 107737759.
3) 7alpha-Hydroxycholest-4-en-3-one <=> 4-Cholesten-7alpha,12alpha-diol-3-one. 7alpha-Hydroxycholest-4-en-3-one + [Reduced NADPH---hemoprotein reductase] + Oxygen <=> 4-Cholesten-7alpha,12alpha-diol-3-one + [Oxidized NADPH---hemoprotein reductase] + H2O (R04826, EC 1.14.14.139). Catalysed by sterol 12-alpha-hydroxylase: 107711691, cyp8b1.1 (107727542).
4) 4-Cholesten-7alpha,12alpha-diol-3-one <=> 7alpha,12alpha-Dihydroxy-5beta-cholestan-3-one. Reaction R04823. No gene is listed for this step.
5) 7alpha,12alpha-Dihydroxy-5beta-cholestan-3-one <=> 3alpha,7alpha,12alpha-Trihydroxy-5beta-cholestane. Reaction R04824 or R04825. No gene is listed for this step.
6) 3alpha,7alpha,12alpha-Trihydroxy-5beta-cholestane <=> 3alpha,7alpha,12alpha,26-Tetrahydroxy-5beta-cholestane. 3alpha,7alpha,12alpha-Trihydroxy-5beta-cholestane + Oxygen + 2 H+ + 2 Reduced adrenal ferredoxin <=> 3alpha,7alpha,12alpha,26-Tetrahydroxy-5beta-cholestane + H2O + 2 Oxidized adrenal ferredoxin (R04807, EC 1.14.15.15). Catalysed by cholestanetriol 26-monooxygenase: 107705485, cyp27a2 (107706665), 107714212, 107723676, 107725254, 107741910.
7) 3alpha,7alpha,12alpha,26-Tetrahydroxy-5beta-cholestane <=> 3alpha,7alpha,12alpha-Trihydroxy-5beta-cholestan-26-al (R08759, EC 1.14.15.15). Catalysed by cholestanetriol 26-monooxygenase: 107705485, cyp27a2, 107714212, 107723676, 107725254, 107741910.
8) 3alpha,7alpha,12alpha-Trihydroxy-5beta-cholestan-26-al <=> 3alpha,7alpha,12alpha-Trihydroxy-5beta-cholestanoate. 3alpha,7alpha,12alpha-Trihydroxy-5beta-cholestan-26-al + Oxygen + 2 H+ + 2 Reduced adrenal ferredoxin <=> 3alpha,7alpha,12alpha-Trihydroxy-5beta-cholestanoate + H2O + 2 Oxidized adrenal ferredoxin (R08761, EC 1.14.15.15). Catalysed by cholestanetriol 26-monooxygenase: 107705485, cyp27a2, 107714212, 107723676, 107725254, 107741910.
9) 3alpha,7alpha,12alpha-Trihydroxy-5beta-cholestanoate <=> (25R)-3alpha,7alpha,12alpha-Trihydroxy-5beta-cholestan-26-oyl-CoA. Reaction R08733. No gene is listed for this step.
10) (25R)-3alpha,7alpha,12alpha-Trihydroxy-5beta-cholestan-26-oyl-CoA <=> (25S)-3alpha,7alpha,12alpha-Trihydroxy-5beta-cholestan-26-oyl-CoA (R08734, EC 5.1.99.4). Catalysed by alpha-methylacyl-CoA racemase: amacr (107706484), 107722809, 107750440.
11) (25S)-3alpha,7alpha,12alpha-Trihydroxy-5beta-cholestan-26-oyl-CoA <=> (24E)-3alpha,7alpha,12alpha-Trihydroxy-5beta-cholest-24-enoyl-CoA. Reaction R08735. No gene is listed for this step.
12) (24E)-3alpha,7alpha,12alpha-Trihydroxy-5beta-cholest-24-enoyl-CoA <=> (24R,25R)-3alpha,7alpha,12alpha,24-Tetrahydroxy-5beta-cholestanoyl-CoA. Reaction R04813. No gene is listed for this step.
13) (24R,25R)-3alpha,7alpha,12alpha,24-Tetrahydroxy-5beta-cholestanoyl-CoA <=> 3alpha,7alpha,12alpha-Trihydroxy-5beta-24-oxocholestanoyl-CoA. Reaction R04812. No gene is listed for this step.
14) 3alpha,7alpha,12alpha-Trihydroxy-5beta-24-oxocholestanoyl-CoA <=> Choloyl-CoA. Propanoyl-CoA + Choloyl-CoA <=> CoA + 3alpha,7alpha,12alpha-Trihydroxy-5beta-24-oxocholestanoyl-CoA (R03719, EC 2.3.1.176). Catalysed by sterol carrier protein 2: scp2a (107719264), 107722381.
15) Choloyl-CoA <=> Cholic acid. Choloyl-CoA + H2O <=> Cholic acid + CoA (R07296, EC 3.1.2.27). Catalysed by bile acid-CoA:amino acid N-acyltransferase: 107726829; acyl-CoA thioesterase 8: 107722006, 107730625.
16) From the product of step 2: 7alpha-Hydroxycholest-4-en-3-one <=> 7alpha-Hydroxy-5beta-cholestan-3-one. Reaction R04817. No gene is listed for this step.
17) 7alpha-Hydroxy-5beta-cholestan-3-one <=> 3alpha,7alpha-Dihydroxy-5beta-cholestane. Reaction R04818 or R04819. No gene is listed for this step.
18) 3alpha,7alpha-Dihydroxy-5beta-cholestane <=> 3alpha,7alpha,26-Trihydroxy-5beta-cholestane. 3alpha,7alpha-Dihydroxy-5beta-cholestane + Oxygen + 2 H+ + 2 Reduced adrenal ferredoxin <=> 3alpha,7alpha,26-Trihydroxy-5beta-cholestane + H2O + 2 Oxidized adrenal ferredoxin (R04806, EC 1.14.15.15). Catalysed by cholestanetriol 26-monooxygenase: 107705485, cyp27a2, 107714212, 107723676, 107725254, 107741910.
19) 3alpha,7alpha,26-Trihydroxy-5beta-cholestane <=> 3alpha,7alpha-Dihydroxy-5beta-cholestan-26-al (R08758, EC 1.14.15.15). Catalysed by cholestanetriol 26-monooxygenase: 107705485, cyp27a2, 107714212, 107723676, 107725254, 107741910.
20) 3alpha,7alpha-Dihydroxy-5beta-cholestan-26-al <=> 3alpha,7alpha-Dihydroxy-5beta-cholestanate. 3alpha,7alpha-Dihydroxy-5beta-cholestan-26-al + Oxygen + 2 H+ + 2 Reduced adrenal ferredoxin <=> 3alpha,7alpha-Dihydroxy-5beta-cholestanate + H2O + 2 Oxidized adrenal ferredoxin (R08760, EC 1.14.15.15). Catalysed by cholestanetriol 26-monooxygenase: 107705485, cyp27a2, 107714212, 107723676, 107725254, 107741910.
21) 3alpha,7alpha-Dihydroxy-5beta-cholestanate <=> (25R)-3alpha,7alpha-Dihydroxy-5beta-cholestanoyl-CoA. Reaction R08738. No gene is listed for this step.
22) (25R)-3alpha,7alpha-Dihydroxy-5beta-cholestanoyl-CoA <=> (25S)-3alpha,7alpha-Dihydroxy-5beta-cholestanoyl-CoA (R08739, EC 5.1.99.4). Catalysed by alpha-methylacyl-CoA racemase: amacr, 107722809, 107750440.
23) (25S)-3alpha,7alpha-Dihydroxy-5beta-cholestanoyl-CoA <=> (24E)-3alpha,7alpha-Dihydroxy-5beta-cholest-24-enoyl-CoA. Reaction R08740. No gene is listed for this step.
24) (24E)-3alpha,7alpha-Dihydroxy-5beta-cholest-24-enoyl-CoA <=> (24R,25R)-3alpha,7alpha,24-Trihydroxy-5beta-cholestanoyl-CoA. Reaction R04809. No gene is listed for this step.
25) (24R,25R)-3alpha,7alpha,24-Trihydroxy-5beta-cholestanoyl-CoA <=> 3alpha,7alpha-Dihydroxy-5beta-24-oxocholestanoyl-CoA. Reaction R04810. No gene is listed for this step.
26) 3alpha,7alpha-Dihydroxy-5beta-24-oxocholestanoyl-CoA <=> Chenodeoxycholoyl-CoA. Propanoyl-CoA + Chenodeoxycholoyl-CoA <=> CoA + 3alpha,7alpha-Dihydroxy-5beta-24-oxocholestanoyl-CoA (R04811, EC 2.3.1.176). Catalysed by sterol carrier protein 2: scp2a, 107722381.
27) Chenodeoxycholoyl-CoA <=> Chenodeoxycholate. Chenodeoxycholate + CoA <=> Chenodeoxycholoyl-CoA + H2O (R03974, EC 3.1.2.27). Catalysed by bile acid-CoA:amino acid N-acyltransferase: 107726829; acyl-CoA thioesterase 8: 107722006, 107730625.

Reaction sequence 90 (genes listed for only part of it):
1) D-Ribulose 1,5-bisphosphate <=> 2-Phosphoglycolate + 3-Phospho-D-glycerate. Reaction R03140. No gene is listed for this step.
2) 2-Phosphoglycolate <=> Glycolate. 2-Phosphoglycolate + H2O <=> Glycolate + Orthophosphate (R01334, EC 3.1.3.18). Catalysed by phosphoglycolate phosphatase: 107731387, 107734160.
3) Glycolate + Oxygen <=> Glyoxylate + Hydrogen peroxide (R00475, EC 1.1.3.15). Catalysed by (S)-2-hydroxy-acid oxidase: hao1 (107707804), 107712250, 107724497.
4) Hydrogen peroxide => Oxygen. 2 Hydrogen peroxide <=> Oxygen + 2 H2O (R00009, EC 1.11.1.6). Catalysed by catalase: 107720804, cat (107740891).
5) From the product of step 3: Glyoxylate + L-Glutamate <=> 2-Oxoglutarate + Glycine. Glycine + 2-Oxoglutarate <=> Glyoxylate + L-Glutamate (R00372, EC 2.6.1.44). Catalysed by alanine-glyoxylate transaminase / (R)-3-amino-2-methylpropionate-pyruvate transaminase: 107719064, 107739667; alanine-glyoxylate transaminase / serine-glyoxylate transaminase / serine-pyruvate transaminase: 107718120, 107722583, 107752655.
Alternative to step 5: Glyoxylate <=> Glycine. L-Alanine + Glyoxylate <=> Pyruvate + Glycine (R00369, EC 2.6.1.44). Catalysed by alanine-glyoxylate transaminase / (R)-3-amino-2-methylpropionate-pyruvate transaminase: 107719064, 107739667; alanine-glyoxylate transaminase / serine-glyoxylate transaminase / serine-pyruvate transaminase: 107718120, 107722583, 107752655.
6) Glycine <=> L-Serine. Reaction R00945 (107720052, shmt2, shmt1), as in step 1 of reaction sequence 35.
7) L-Serine + Glyoxylate <=> Hydroxypyruvate + Glycine (R00588, EC 2.6.1.45). Catalysed by alanine-glyoxylate transaminase / serine-glyoxylate transaminase / serine-pyruvate transaminase: 107718120, 107722583, 107752655.
8) Hydroxypyruvate <=> D-Glycerate. D-Glycerate + NAD+ <=> Hydroxypyruvate + NADH + H+ (R01388, EC 1.1.1.81). Catalysed by glyoxylate/hydroxypyruvate reductase: 107730677, 107750418, 107754183, grhpra (107756505). Alternatively: D-Glycerate + NADP+ <=> Hydroxypyruvate + NADPH + H+ (R01392, EC 1.1.1.79, 1.1.1.81). Catalysed by glyoxylate/hydroxypyruvate reductase: 107730677, 107750418, 107754183, grhpra.
9) D-Glycerate <=> 3-Phospho-D-glycerate. Reaction R01514. No gene is listed for this step.
10) From the product of step 7: Glycine <=> Ammonia. Reaction R01221 (gldc, 107756263, dld, 107757756, 107711956, amt, gcshb, 107735325, gcsha, 107738360), as in step 4 of reaction sequence 51.

Reaction sequence 91 (genes listed for only part of it):
1) GTP <=> Formamidopyrimidine nucleoside triphosphate. Reaction R00428 (107723641, 107728713, 107751761), as in step 1 of reaction sequence 29.
2) Formamidopyrimidine nucleoside triphosphate <=> 2,5-Diaminopyrimidine nucleoside triphosphate. Reaction R05046 (107723641, 107728713, 107751761), as in step 2 of reaction sequence 29.
3) 2,5-Diaminopyrimidine nucleoside triphosphate <=> 2,5-Diamino-6-(5'-triphosphoryl-3',4'-trihydroxy-2'-oxopentyl)-amino-4-oxopyrimidine. Reaction R05048 (107723641, 107728713, 107751761), as in step 3 of reaction sequence 29.
4) 2,5-Diamino-6-(5'-triphosphoryl-3',4'-trihydroxy-2'-oxopentyl)-amino-4-oxopyrimidine <=> 7,8-Dihydroneopterin 3'-triphosphate. Reaction R04639 (107723641, 107728713, 107751761), as in step 4 of reaction sequence 29.
5) 7,8-Dihydroneopterin 3'-triphosphate <=> Dihydroneopterin phosphate. Reaction R04638. No gene is listed for this step.
6) Dihydroneopterin phosphate <=> 7,8-Dihydroneopterin. Reaction R04621. No gene is listed for this step.
Alternative to steps 5-6: 7,8-Dihydroneopterin 3'-triphosphate <=> 7,8-Dihydroneopterin. 7,8-Dihydroneopterin 3'-triphosphate + 3 H2O <=> 7,8-Dihydroneopterin + 3 Orthophosphate (R04620, EC 3.1.3.1). Catalysed by alkaline phosphatase: 107720730, 107727752, alpi.2 (107732652), alpi.1 (107732682), alp3 (107733389), alpl (107749423).
7) 7,8-Dihydroneopterin <=> 6-(Hydroxymethyl)-7,8-dihydropterin. Reaction R03504. No gene is listed for this step.
8) 6-(Hydroxymethyl)-7,8-dihydropterin <=> 6-Hydroxymethyl-7,8-dihydropterin diphosphate. Reaction R03503. No gene is listed for this step.
9) From the product of step 7: 6-(Hydroxymethyl)-7,8-dihydropterin <=> Dihydropteroate. Reaction R03066. No gene is listed for this step.
10) From the product of step 8: 6-Hydroxymethyl-7,8-dihydropterin diphosphate <=> Dihydropteroate. Reaction R03067. No gene is listed for this step.
11) Dihydropteroate <=> Dihydrofolate. ATP + Dihydropteroate + L-Glutamate <=> ADP + Orthophosphate + Dihydrofolate (R02237, EC 6.3.2.17). Catalysed by folylpolyglutamate synthase: 107720889, 107752942.
12) Dihydrofolate <=> Tetrahydrofolate. Tetrahydrofolate + NAD+ <=> Dihydrofolate + NADH + H+ (R00936, EC 1.5.1.3). Catalysed by dihydrofolate reductase: 107740349, 107744483, dhfr (107752510). Alternatively: Tetrahydrofolate + NADP+ <=> Dihydrofolate + NADPH + H+ (R00939, EC 1.5.1.3). Catalysed by dihydrofolate reductase: 107740349, 107744483, dhfr.

Reaction sequence 92 (genes listed for only part of it):
1) L-Tryptophan <=> L-Formylkynurenine. Reaction R00678 (107715811, 107718213, 107723833, 107740127, ido1, 107718947), as in step 1 of reaction sequence 21.
2) L-Formylkynurenine <=> L-Kynurenine. Reaction R01959 (afmid), as in step 2 of reaction sequence 21.
3) L-Kynurenine <=> 3-Hydroxy-L-kynurenine. Reaction R01960 (kmo), as in step 3 of reaction sequence 21.
4) 3-Hydroxy-L-kynurenine <=> 3-Hydroxyanthranilate. Reaction R02668 (107705904, 107706688), as in step 4 of reaction sequence 21.
5) 3-Hydroxyanthranilate <=> 2-Amino-3-carboxymuconate semialdehyde. Reaction R02665 (107707146, 107727361), as in step 5 of reaction sequence 21.
6) 2-Amino-3-carboxymuconate semialdehyde <=> Quinolinate. Quinolinate + H2O <=> 2-Amino-3-carboxymuconate semialdehyde (R04293). Non-enzymatic.
7) Quinolinate <=> Nicotinate D-ribonucleotide. Reaction R03348. No gene is listed for this step.
8) Nicotinate D-ribonucleotide <=> Deamino-NAD+. ATP + Nicotinate D-ribonucleotide <=> Diphosphate + Deamino-NAD+ (R03005, EC 2.7.7.1, 2.7.7.18). Catalysed by nicotinamide mononucleotide adenylyltransferase: 107706336, nmnat1 (107708835), 107722048, nmnat2 (107726918), nmnat3 (107738118).
9) Deamino-NAD+ <=> NAD+. ATP + Deamino-NAD+ + L-Glutamine + H2O <=> AMP + Diphosphate + NAD+ + L-Glutamate (R00257, EC 6.3.5.1). Catalysed by NAD+ synthase (glutamine-hydrolysing): 107727102, 107730094.

Reaction sequence 93:
1) L-Glutamine <=> Carbamoyl phosphate. 2 ATP + L-Glutamine + HCO3- + H2O <=> 2 ADP + Orthophosphate + L-Glutamate + Carbamoyl phosphate (R00575, EC 6.3.5.5). Catalysed by carbamoyl-phosphate synthase / aspartate carbamoyltransferase / dihydroorotase: cad (107727603).
2) Carbamoyl phosphate <=> N-Carbamoyl-L-aspartate. Carbamoyl phosphate + L-Aspartate <=> Orthophosphate + N-Carbamoyl-L-aspartate (R01397, EC 2.1.3.2). Catalysed by carbamoyl-phosphate synthase / aspartate carbamoyltransferase / dihydroorotase: cad.
3) N-Carbamoyl-L-aspartate <=> (S)-Dihydroorotate. (S)-Dihydroorotate + H2O <=> N-Carbamoyl-L-aspartate (R01993, EC 3.5.2.3). Catalysed by carbamoyl-phosphate synthase / aspartate carbamoyltransferase / dihydroorotase: cad.
4) (S)-Dihydroorotate <=> Orotate. (S)-Dihydroorotate + Quinone <=> Orotate + Hydroquinone (R01868, EC 1.3.5.2). Catalysed by dihydroorotate dehydrogenase: dhodh (107730177).
5) Orotate + 5-Phospho-alpha-D-ribose 1-diphosphate <=> Orotidine 5'-phosphate. Orotidine 5'-phosphate + Diphosphate <=> Orotate + 5-Phospho-alpha-D-ribose 1-diphosphate (R01870, EC 2.4.2.10). Catalysed by uridine monophosphate synthetase: umps (107749872).
6) Orotidine 5'-phosphate <=> UMP. Orotidine 5'-phosphate <=> UMP + CO2 (R00965, EC 4.1.1.23). Catalysed by uridine monophosphate synthetase: umps.

Reaction sequence 94 (genes listed for only part of it):
1) Propanoyl-CoA <=> Propenoyl-CoA. Electron-transferring flavoprotein + Propanoyl-CoA <=> Reduced electron-transferring flavoprotein + Propenoyl-CoA (R04432, EC 1.3.8.1). Catalysed by butyryl-CoA dehydrogenase: 107741687, 107758629. Alternatively: Propanoyl-CoA + Oxygen <=> Propenoyl-CoA + Hydrogen peroxide (R12356, EC 1.3.3.6). Catalysed by acyl-CoA oxidase: acox3, acox1.
2) Propenoyl-CoA <=> 3-Hydroxypropionyl-CoA. 3-Hydroxypropionyl-CoA <=> Propenoyl-CoA + H2O (R03045, EC 4.2.1.17). Catalysed by enoyl-CoA hydratase: 107725439, echs1; enoyl-CoA hydratase / 3-hydroxyacyl-CoA dehydrogenase / 3,2-trans-enoyl-CoA isomerase: ehhadh; enoyl-CoA hydratase / long-chain 3-hydroxyacyl-CoA dehydrogenase: 107721447, 107741851, 107752738.
3) 3-Hydroxypropionyl-CoA <=> 3-Hydroxypropanoate. 3-Hydroxypropanoate + CoA <=> 3-Hydroxypropionyl-CoA + H2O (R03158, EC 3.1.2.4). Catalysed by 3-hydroxyisobutyryl-CoA hydrolase: 107714371, 107741945.
4) 3-Hydroxypropanoate <=> 3-Oxopropanoate. Reaction R01608. No gene is listed for this step.
5) 3-Oxopropanoate <=> Acetyl-CoA. 3-Oxopropanoate + CoA + NAD+ <=> Acetyl-CoA + CO2 + NADH + H+ (R00705, EC 1.2.1.18, 1.2.1.27). Catalysed by malonate-semialdehyde dehydrogenase (acetylating) / methylmalonate-semialdehyde dehydrogenase: 107732638, aldh6a1 (107739234). Alternatively: 3-Oxopropanoate + CoA + NADP+ <=> Acetyl-CoA + CO2 + NADPH + H+ (R00706, EC 1.2.1.18). Catalysed by malonate-semialdehyde dehydrogenase (acetylating) / methylmalonate-semialdehyde dehydrogenase: 107732638, aldh6a1.

Reaction sequence 95 (genes listed for only part of it):
1) L-Glutamyl-tRNA(Glu) <=> (S)-4-Amino-5-oxopentanoate. Reaction R04109. No gene is listed for this step.
2) (S)-4-Amino-5-oxopentanoate <=> 5-Aminolevulinate. Reaction R02272. No gene is listed for this step.
3) 5-Aminolevulinate <=> Porphobilinogen. Reaction R00036 (alad, 107746479), as in step 2 of reaction sequence 20.
4) Porphobilinogen <=> Hydroxymethylbilane. Reaction R00084 (107717875, 107718294, 107722788, hmbsb), as in step 3 of reaction sequence 20.
5) Hydroxymethylbilane <=> Uroporphyrinogen III. Reaction R03165 (uros), as in step 4 of reaction sequence 20.
6) Uroporphyrinogen III <=> Coproporphyrinogen III. Reaction R03197 (107714848, urod), as in step 5 of reaction sequence 20.
7) Coproporphyrinogen III <=> Coproporphyrin III. Coproporphyrinogen III + 3 Oxygen <=> Coproporphyrin III + 3 Hydrogen peroxide (R04178, EC 1.3.3.15). Catalysed by protoporphyrinogen/coproporphyrinogen III oxidase: ppox.
8) Coproporphyrin III <=> Fe-coproporphyrin III. Fe-coproporphyrin III + 2 H+ <=> Coproporphyrin III + Fe2+ (R11329, EC 4.99.1.9). Catalysed by protoporphyrin/coproporphyrin ferrochelatase: fech.
9) Fe-coproporphyrin III <=> Heme. Reaction R11522. No gene is listed for this step.

Reaction sequence 96 (genes listed for only part of it):
1) Pregnenolone <=> 17alpha-Hydroxypregnenolone. Reaction R03783 (107707716, cyp17a2), as in step 1 of reaction sequence 25.
2) 17alpha-Hydroxypregnenolone <=> 17alpha-Hydroxyprogesterone. 17alpha-Hydroxypregnenolone + NAD+ <=> 17alpha-Hydroxyprogesterone + NADH + H+ (R03327, EC 1.1.1.145, 5.3.3.1). Catalysed by 3beta-hydroxy-Delta5-steroid dehydrogenase / steroid Delta-isomerase: 107712267.
3) 17alpha-Hydroxyprogesterone <=> 5alpha-Pregnan-17alpha-ol-3,20-dione. 5alpha-Pregnan-17alpha-ol-3,20-dione + NADP+ <=> 17alpha-Hydroxyprogesterone + NADPH + H+ (R13215, EC 1.3.1.22). Catalysed by 3-oxo-5-alpha-steroid 4-dehydrogenase 1: 107711310, srd5a1.
4) 5alpha-Pregnan-17alpha-ol-3,20-dione <=> 5alpha-Pregnane-3alpha,17alpha-diol-20-one. Reaction R13216 or R13217. No gene is listed for this step.
5) 5alpha-Pregnane-3alpha,17alpha-diol-20-one <=> Androsterone. 5alpha-Pregnane-3alpha,17alpha-diol-20-one + [Reduced NADPH---hemoprotein reductase] + Oxygen <=> Androsterone + Acetate + [Oxidized NADPH---hemoprotein reductase] + H2O (R13218, EC 1.14.14.32). Catalysed by steroid 17alpha-monooxygenase / 17alpha-hydroxyprogesterone deacetylase: 107707716, cyp17a2.
6) Androsterone <=> Androstan-3alpha,17beta-diol. Androsterone + NADPH + H+ <=> Androstan-3alpha,17beta-diol + NADP+ (R13219, EC 1.1.1.64). Catalysed by testosterone 17beta-dehydrogenase (NADP+): 107711818, 107724886.
7) Androstan-3alpha,17beta-diol <=> Dihydrotestosterone. Androstan-3alpha,17beta-diol + NAD+ <=> Dihydrotestosterone + NADH + H+ (R04330, EC 1.1.1.-). Catalysed by 11-cis-retinol dehydrogenase / 3alpha-hydroxysteroid dehydrogenase: 107736472, rdh5 (107745400).

Reaction sequence 97 (genes listed for only part of it):
1) UDP <=> dUDP. Reaction R02018 (rrm1, 107710585, rrm2, rrm2b, 107756588), as in step 7 of reaction sequence 17.
2) dUDP <=> dUTP. Reaction R02331 (107715653, 107718576, nme6, 107727143, nme7, 107732015, 107734222, 107745909, 107746317, nme3, 107757730, ak9), as in step 8 of reaction sequence 17.
3) dUTP <=> dUMP. dUTP + H2O <=> dUMP + Diphosphate (R02100, EC 3.6.1.23). Catalysed by dUTP diphosphatase: 107712991.
4) dUMP <=> dTMP. Reaction R02101 or R06613. No gene is listed for this step.
5) dTMP <=> dTDP. ATP + dTMP <=> ADP + dTDP (R02094, EC 2.7.4.9). Catalysed by dTMP kinase: dtymk (107733251).
6) dTDP <=> dTTP. ATP + dTDP <=> ADP + dTTP (R02093, EC 2.7.4.6). Catalysed by nucleoside-diphosphate kinase: 107715653, 107718576, nme6, 107727143, nme7, 107732015, 107734222, 107745909, 107746317, nme3, 107757730; adenylate/nucleoside-diphosphate kinase: ak9.

Reaction sequence 98 (genes listed for only part of it):
1) Ammonia <=> Carbamoyl phosphate. 2 ATP + Ammonia + CO2 + H2O <=> 2 ADP + Orthophosphate + Carbamoyl phosphate (R00149, EC 6.3.4.16). Catalysed by carbamoyl-phosphate synthase (ammonia): 107741925.
2) Carbamoyl phosphate + L-Ornithine <=> L-Citrulline. Reaction R01398. No gene is listed for this step.
3) L-Citrulline + L-Aspartate <=> N-(L-Arginino)succinate. ATP + L-Citrulline + L-Aspartate <=> AMP + Diphosphate + N-(L-Arginino)succinate (R01954, EC 6.3.4.5). Catalysed by argininosuccinate synthase: 107724805, ass1 (107740768).
4) N-(L-Arginino)succinate <=> L-Arginine + Fumarate. N-(L-Arginino)succinate <=> Fumarate + L-Arginine (R01086, EC 4.3.2.1). Catalysed by argininosuccinate lyase: asl (107749924).
5) L-Arginine <=> L-Ornithine + Urea. Reaction R00551 (arg2, 107724480, 107741703, arg1), as in step 1 of reaction sequence 80.

Reaction sequence 99 (genes listed for only part of it):
1) [Protein]-L-serine + UDP-N-acetyl-D-galactosamine <=> Tn antigen. UDP-N-acetyl-D-galactosamine + [Protein]-L-serine <=> UDP + Tn antigen (R05907, EC 2.4.1.41). Catalysed by polypeptide N-acetylgalactosaminyltransferase: 107706221, 107707422, 107707461, 107707671, galnt9 (107707822), 107709920, 107710330, galnt10 (107713618), galnt17 (107714690), 107716071, 107716567, 107719314, galnt3 (107722918), 107723119, 107723435, 107724331, 107724359, galnt2 (107725470), 107725944, 107727086, galnt14 (107727639), 107727938, 107732786, 107732798, 107734490, 107737111, 107737119, 107742260, 107743534, galnt5 (107745258), galnt13 (107745272), 107745475, 107752230, 107752232, galnt11 (107755712), 107757869, 107758711.
2) Tn antigen <=> Thomsen-Friedenreich antigen. UDP-D-galactose + Tn antigen <=> UDP + Thomsen-Friedenreich antigen (R05908, EC 2.4.1.122). Catalysed by glycoprotein-N-acetylgalactosamine 3-beta-galactosyltransferase: c1galt1la (107708852), 107711070, 107716090, 107731548, 107733588, 107754798; C1GALT1-specific chaperone 1: 107744580, 107752090.
3) Thomsen-Friedenreich antigen <=> (Gal)1 (GalNAc)1 (GlcNAc)1 (Ser/Thr)1. UDP-N-acetyl-D-glucosamine + Thomsen-Friedenreich antigen <=> UDP + G00025 (R05912, EC 2.4.1.102). Catalysed by N-acetylglucosaminyltransferase 3, mucin type: 107715745, 107739089, 107739106; beta-1,6-N-acetylglucosaminyltransferase 4: gcnt4a (107720226), 107733381, gcnt4b.2 (107736920), 107736921, 107737879, 107737880, 107756249, 107756273.
4) From the product of step 1: Tn antigen <=> (GalNAc)1 (GlcNAc)1 (Ser/Thr)1. Reaction R05909. No gene is listed for this step.
5) (GalNAc)1 (GlcNAc)1 (Ser/Thr)1 <=> (GalNAc)1 (GlcNAc)2 (Ser/Thr)1. UDP-N-acetyl-D-glucosamine + G00028 <=> UDP + G00029 (R05915, EC 2.4.1.148). Catalysed by N-acetylglucosaminyltransferase 3, mucin type: 107715745, 107739089, 107739106.
6) From the product of step 1: Tn antigen <=> (GalNAc)1 (GlcNAc)1 (Ser/Thr)1. Reaction R05910. No gene is listed for this step.

Reaction sequence 100 (genes listed for only part of it):
1) L-Aspartate <=> Iminoaspartate. L-Aspartate + NAD+ <=> Iminoaspartate + NADH + H+ (R07410, EC 1.4.1.21). Catalysed by aspartate dehydrogenase: 107731187, 107736706, aspdh (107754162). Alternatively: L-Aspartate + NADP+ <=> Iminoaspartate + NADPH + H+ (R07407, EC 1.4.1.21). Catalysed by aspartate dehydrogenase: 107731187, 107736706, aspdh.
2) Iminoaspartate <=> Quinolinate. Reaction R04292. No gene is listed for this step.
3) Quinolinate <=> Nicotinate D-ribonucleotide. Reaction R03348. No gene is listed for this step.
4) Nicotinate D-ribonucleotide <=> Deamino-NAD+. Reaction R03005 (107706336, nmnat1, 107722048, nmnat2, nmnat3), as in step 8 of reaction sequence 92.
5) Deamino-NAD+ <=> NAD+. Reaction R00257 (107727102, 107730094), as in step 9 of reaction sequence 92.

Reaction sequence 101 (genes listed for only part of it):
1) (6Z,9Z,12Z,15Z,18Z,21Z)-Tetracosahexaenoyl-CoA => (2E,6Z,9Z,12Z,15Z,18Z,21Z)-Tetracosaheptaenoyl-CoA. (6Z,9Z,12Z,15Z,18Z,21Z)-Tetracosahexaenoyl-CoA + Oxygen <=> (2E,6Z,9Z,12Z,15Z,18Z,21Z)-Tetracosaheptaenoyl-CoA + Hydrogen peroxide (R07934, EC 1.3.3.6). Catalysed by acyl-CoA oxidase: acox3, acox1.
2) (2E,6Z,9Z,12Z,15Z,18Z,21Z)-Tetracosaheptaenoyl-CoA => (3R,6Z,9Z,12Z,15Z,18Z,21Z)-3-Hydroxytetracosahexaenoyl-CoA. Reaction R07935. No gene is listed for this step.
3) (3R,6Z,9Z,12Z,15Z,18Z,21Z)-3-Hydroxytetracosahexaenoyl-CoA => (6Z,9Z,12Z,15Z,18Z,21Z)-3-Oxotetracosahexaenoyl-CoA. Reaction R07936. No gene is listed for this step.
4) (6Z,9Z,12Z,15Z,18Z,21Z)-3-Oxotetracosahexaenoyl-CoA => (4Z,7Z,10Z,13Z,16Z,19Z)-Docosahexaenoyl-CoA. (4Z,7Z,10Z,13Z,16Z,19Z)-Docosahexaenoyl-CoA + Acetyl-CoA <=> CoA + (6Z,9Z,12Z,15Z,18Z,21Z)-3-Oxotetracosahexaenoyl-CoA (R07937, EC 2.3.1.16, 2.3.1.176). Catalysed by acetyl-CoA acyltransferase 1: 107741015, 107758307; sterol carrier protein 2: scp2a, 107722381.
5) New starting compound: (6Z,9Z,12Z,15Z,18Z)-Tetracosapentaenoyl-CoA => (2E,6Z,9Z,12Z,15Z,18Z)-Tetracosahexaenoyl-CoA. (6Z,9Z,12Z,15Z,18Z)-Tetracosapentaenoyl-CoA + Oxygen <=> (2E,6Z,9Z,12Z,15Z,18Z)-Tetracosahexaenoyl-CoA + Hydrogen peroxide (R07950, EC 1.3.3.6). Catalysed by acyl-CoA oxidase: acox3, acox1.
6) (2E,6Z,9Z,12Z,15Z,18Z)-Tetracosahexaenoyl-CoA => (3R,6Z,9Z,12Z,15Z,18Z)-3-Hydroxytetracosapentaenoyl-CoA. Reaction R07951. No gene is listed for this step.
7) (3R,6Z,9Z,12Z,15Z,18Z)-3-Hydroxytetracosapentaenoyl-CoA => (6Z,9Z,12Z,15Z,18Z)-3-Oxotetracosapentaenoyl-CoA. Reaction R07952. No gene is listed for this step.
8) (6Z,9Z,12Z,15Z,18Z)-3-Oxotetracosapentaenoyl-CoA => (4Z,7Z,10Z,13Z,16Z)-Docosapentaenoyl-CoA. (4Z,7Z,10Z,13Z,16Z)-Docosapentaenoyl-CoA + Acetyl-CoA <=> CoA + (6Z,9Z,12Z,15Z,18Z)-3-Oxotetracosapentaenoyl-CoA (R07953, EC 2.3.1.16, 2.3.1.176). Catalysed by acetyl-CoA acyltransferase 1: 107741015, 107758307; sterol carrier protein 2: scp2a, 107722381.

Reaction sequence 102:
1) Octanoyl-[acp] <=> [Lipoyl-carrier protein E2]-N6-octanoyl-L-lysine. Octanoyl-[acp] + Lipoyl-carrier protein E2 <=> [Lipoyl-carrier protein E2]-N6-octanoyl-L-lysine + Acyl-carrier protein (R12427, EC 2.3.1.181). Catalysed by lipoyltransferase 1: 107712244, 107715555, 107718931.

Name of this pathway: Metabolic pathways - Sinocyclocheilus rhinocerous
KEGG pathway srx01100
